superpathway of chorismate metabolism in Lachnospiraceae bacterium RM5
Subsystem of 1200721.0 (lanl/friendlyNets), a genome-scale metabolic model of Lachnospiraceae bacterium RM5. It holds 4 reactions and 1 gene.
The model file names no subsystems; reactions are grouped by the subsystem or pathway that their identifiers have in BiGG, VMH, KEGG or MetaCyc, so a group may be only a fragment of its pathway.

1. GTP 7,8-8,9-dihydrolase, EC 3.5.4.16
   H2O + GTP → Formate + H+ + 7,8-Dihydroneopterin 3'-triphosphate  (cytosol)
   Genes: SEP76175.1

2. 1,4-dihydroxy-2-naphthoate octaprenyltransferase, EC 2.5.1.74
   1-4-Dihydroxy-2-naphthoate + Farnesylfarnesylgeraniol → 2-Demethylmenaquinol 8 + CO2 + PPi  (cytosol)

3. S-adenosylmethione:2-demthylmenaquinole methyltransferase (menaquinone 8), EC 2.1.1.163
   S-Adenosyl-L-methionine + 2-Demethylmenaquinol 8 → Menaquinol 8 + S-Adenosyl-homocysteine + H+  (cytosol)

4. 5-demethylubiquinone-8 methyltransferase, EC 2.1.1.64
   S-Adenosyl-L-methionine + 2-Octaprenyl-3-methyl-5-hydroxy-6-methoxy-1,4-benzoquinone → S-Adenosyl-homocysteine + H+ + Ubiquinol-8  (cytosol)